model_updatedBiggDatabase (BioSystemsUM/bit-analysis): genome-scale metabolic model of an organism or community that the file does not name
File model_Xfastidiosa_random3_permissive.xml in the GitHub repository BioSystemsUM/bit-analysis.

The model has 1528 reactions, 1810 metabolites and 367 genes. Metabolites by compartment: cytosol 1029, outside 229, extracellular space 208, periplasm 137, chloroplast 76, mitochondria 63, golgi apparatus 42, endoplasmic reticulum 19, lysosome 7.
The model file names no subsystems; reactions are grouped by the subsystem or pathway that their identifiers have in BiGG, VMH, KEGG or MetaCyc, so a group may be only a fragment of its pathway.

Subsystems (reactions, genes):
- Reactions with no subsystem: 927, 331
- Transport: 448, 40
- Exchange and demand reactions: 152, 0
- Cofactor biosynthesis: Vitamin B12: 1, 0